AGORA2 Thermus scotoductus DSM 8553: Vitamin B12 metabolism
Organism: Thermus scotoductus DSM 8553
13 reactions and 9 genes.

- adenosyl-cobyric acid + 1-Aminopropan-2-ol + ATP => Adenosyl cobinamide + ADP + H+ + phosphate in the cytosol. adenosylcobinamide-phosphate synthase (EC 6.3.1.10), encoded by cbiB.
- Adenosyl cobinamide + ATP => Adenosyl cobinamide phosphate + ADP + H+ in the cytosol. Adenosyl cobinamide kinase (EC 2.7.1.156), encoded by F604_RS0106265 or F604_RS0104300.
- Adenosyl cobinamide phosphate + GTP + H+ => Adenosine-GDP-cobinamide + Diphosphate in the cytosol. Adenosyl cobinamide phosphate guanyltransferase (EC 2.7.1.156), encoded by F604_RS0104300 or F604_RS0106265.
- Adenosine-GDP-cobinamide + N1-(alpha-D-ribosyl)-5,6-dimethylbenzimidazole => Adenosylcobalamin + GMP + H+ in the cytosol. Adenosylcobalamin 5-phosphate synthase (EC 3.1.3.73), encoded by F604_RS0106255.
- Adenosyl cobinamide + GTP => Adenosyl cobinamide phosphate + GDP + H+ in the cytosol. Adenosyl cobinamide kinase (GTP) (EC 2.7.1.156), encoded by F604_RS0104300 or F604_RS0106265.
- ATP + Cobinamide + H+ <=> Adenosyl cobinamide + triphosphate(5-) in the cytosol. Cobinamide adenyltransferase (EC 2.5.1.17), encoded by cobO.
- 2 S-Adenosyl-L-methionine + Coproporphyrinogen III => 2 CO2 + 2 5-Deoxyadenosine + 2 L-methionine + Protoporphyrinogen IX in the cytosol. Oxygen Independent coproporphyrinogen-III oxidase (EC 1.3.99.22), encoded by hemW.
- ATP + Cob(I)yrinate a,c diamide + H+ => Adenosyl cobyrinate diamide + triphosphate(5-) in the cytosol. cob(I)yrinic acid a,c-diamide adenosyltransferase (EC 2.5.1.17), encoded by cobO.
- N1-(5-Phospho-alpha-D-ribosyl)-5,6-dimethylbenzimidazole + H2O => phosphate + N1-(alpha-D-ribosyl)-5,6-dimethylbenzimidazole in the cytosol. alpha-ribazole 5-phosphate phosphatase (EC 3.1.3.-), encoded by F604_RS0106245.
- H+ + L-Threonine O-3-phosphate => D-1-Aminopropan-2-ol O-phosphate + CO2 in the cytosol. threonine-phosphate decarboxylase (EC 4.1.1.81), encoded by F604_RS0104305.
- adenosyl-cobyric acid + D-1-Aminopropan-2-ol O-phosphate + ATP => Adenosyl cobinamide phosphate + ADP + H+ + phosphate in the cytosol. adenosylcobinamide-phosphate synthase (EC 6.3.1.10), encoded by cbiB.
- S-Adenosyl-L-methionine + Uroporphyrinogen III <=> S-Adenosyl-L-homocysteine + H+ + Precorrin 1 in the cytosol. S adenosyl L methionine uroporphyrinogen III C methyltransferase, encoded by cobA.
- S-Adenosyl-L-methionine + Precorrin 1 <=> S-Adenosyl-L-homocysteine + dihydrosirohydrochlorin in the cytosol. S adenosyl L methionine precorrin 1 C methyltransferase, encoded by cobA.

Genes: F604_RS0104300, F604_RS0106265, cbiB, F604_RS0106255, cobO, hemW, cobA, F604_RS0106245, F604_RS0104305